THRBIOSYN-GS in an organism or community that the file does not name
Subsystem of SRR22360822_bin.23 (ParkinsonLab/Chicken_microbiome), a genome-scale metabolic model of an organism or community that the file does not name. It holds 7 reactions and 4 genes.

reaction | equation | compartment | EC | gene rule | PMID
ATP:L-aspartate 4-phosphotransferase | ATP + L-Aspartate ⇌ ADP + 4-Phospho-L-aspartate | cytosol | 2.7.2.4 | k141_138758_2521_1217 | -
L-Aspartate-4-semialdehyde:NADP+ oxidoreductase (phosphorylating) | Phosphate + NADP + L-Aspartate4-semialdehyde ⇌ H+ + NADPH + 4-Phospho-L-aspartate | cytosol | 1.2.1.11 | k141_138758_1191_199 | -
L-Homoserine:NAD+ oxidoreductase | H+ + NADH + L-Aspartate4-semialdehyde → NAD + L-Homoserine | cytosol | 1.1.1.3 | - | -
ATP:L-homoserine O-phosphotransferase | ATP + L-Homoserine → H+ + ADP + O-Phospho-L-homoserine | cytosol | 2.7.1.39 | k141_152711_1118_249 | -
O-phospho-L-homoserine phosphate-lyase (adding water;L-threonine-forming) | H2O + O-Phospho-L-homoserine ⇌ Phosphate + L-Threonine | cytosol | 4.2.3.1 | k141_152711_2558_1296 | -
L-Homoserine:NADP+ oxidoreductase | H+ + NADPH + L-Aspartate4-semialdehyde → NADP + L-Homoserine | cytosol | 1.1.1.3 | - | -
O-Phospho-4-hydroxy-L-threonine phospho-lyase (adding water) | H2O + 4-(Phosphonooxy)-threonine ⇌ Phosphate + 4-Hydroxy-L-threonine | cytosol | 4.2.3.1 | k141_152711_2558_1296 | -